Transport reactions in Homo sapiens (part 4 of 20)
Subsystem of blankName (saracardoso/Metabolic_Models), a genome-scale metabolic model of Homo sapiens. It holds 4034 reactions and 586 genes.

reaction | equation | compartment | EC | gene rule | PMID
Transport of Prostaglandin A2, Lactate Antiport | L-lactate [extracellular] + prostaglandin A2 [cytosol] <-> L-lactate [cytosol] + prostaglandin A2 [extracellular] | several | - | - | 11997326
MAR06042 | L-lactate [cytosol] + propanoate [extracellular] -> L-lactate [extracellular] + propanoate [cytosol] | several | - | SLC16A8 or SLC16A6 or SLC16A7 or SLC16A3 or SLC16A1 or SLC16A4 or SLC16A5 | 12739169 Closed in the default model.
MAR06050 | (R)-3-hydroxybutanoate [cytosol] + L-lactate [extracellular] -> (R)-3-hydroxybutanoate [extracellular] + L-lactate [cytosol] | several | - | SLC16A8 or SLC16A6 or SLC16A7 or SLC16A3 or SLC16A1 or SLC16A4 or SLC16A5 | 12739169 Closed in the default model.
MAR06049 | L-lactate [cytosol] + retinoate [extracellular] -> L-lactate [extracellular] + retinoate [cytosol] | several | - | SLC16A8 or SLC16A6 or SLC16A7 or SLC16A3 or SLC16A1 or SLC16A4 or SLC16A5 | 12739169 Closed in the default model.
MAR08515 | L-lactate [extracellular] + Na+ [extracellular] -> L-lactate [cytosol] + Na+ [cytosol] | several | - | SLC5A8 | - Closed in the default model.
MAR09622 | L-lactate [cytosol] + urate [extracellular] -> L-lactate [extracellular] + urate [cytosol] | several | - | SLC22A12 | - Closed in the default model.
Transport of 15-Keto-Prostaglandin F2A, Lactate Antiport | L-lactate [extracellular] + 15-Keto-Prostaglandin F2A [cytosol] <-> L-lactate [cytosol] + 15-Keto-Prostaglandin F2A [extracellular] | several | 3.1.1.4 | - | 11997326
MAR05411 | H+ [cytosol] + L-lactate [cytosol] <-> H+ [mitochondria] + L-lactate [mitochondria] | several | - | SLC16A1 | 12811560, 18305372
MAR03007 | H+ [cytosol] + L-lactate [cytosol] <-> H+ [peroxisome] + L-lactate [peroxisome] | several | - | SLC16A1 | 12739169, 18305372
Lactate Transport | L-lactate [peroxisome] -> L-lactate [cytosol] | several | - | - | 17173541 Closed in the default model.
Transport of L-Lactate via Diffusion, Mitochondrial | L-lactate [cytosol] -> L-lactate [mitochondria] | several | 2.3.1.21 | AQP9 | 12096044, 16126913, 9733774 Closed in the default model.
Transport of Prostaglandin J2, Lactate Antiport | L-lactate [extracellular] + prostaglandin J2 [cytosol] <-> L-lactate [cytosol] + prostaglandin J2 [extracellular] | several | - | - | 11997326
Transport of Prostaglandin E3, Lactate Antiport | L-lactate [extracellular] + prostaglandin E3 [cytosol] <-> L-lactate [cytosol] + prostaglandin E3 [extracellular] | several | - | - | 11997326
Transport of 6-Oxo-Prostaglandin F1Alpha, Lactate Antiport | 6-oxo-prostaglandin F1alpha [cytosol] + L-lactate [extracellular] <-> L-lactate [cytosol] + 6-oxo-prostaglandin F1alpha [extracellular] | several | - | - | 11997326
Transport of 15-Deoxy-Pgd2, Antiport with Lactate | 15-deoxy-PGD2 [cytosol] + L-lactate [extracellular] <-> L-lactate [cytosol] + 15-deoxy-PGD2 [extracellular] | several | - | - | 11997326
MAR06193 | glutathionyl-leukotriene C4 [cytosol] + HCO3- [cytosol] + prostaglandin E3 [extracellular] -> glutathionyl-leukotriene C4 [extracellular] + HCO3- [extracellular] + prostaglandin E3 [cytosol] | several | - | SLCO1B1 | 14579113, 11076396 Closed in the default model.
MAR06269 | prostaglandin E3 [cytosol] -> prostaglandin E3 [extracellular] | several | - | - | 12883891, 12856180, 11023036, 1554704, 18021224, 4553030, 793184, 8725559, 8781017, 12739169 Closed in the default model.
MAR06194 | HCO3- [cytosol] + prostaglandin E3 [extracellular] + S-glutathionyl-2-4-dinitrobenzene [cytosol] -> HCO3- [extracellular] + prostaglandin E3 [cytosol] + S-glutathionyl-2-4-dinitrobenzene [extracellular] | several | - | SLCO1B1 | 14579113, 11076396 Closed in the default model.
Transport of Prostaglandin E3, Intracellular | prostaglandin E3 [nucleus] <-> prostaglandin E3 [cytosol] | several | - | - | -
MAR06195 | HCO3- [cytosol] + prostaglandin E3 [extracellular] + S-glutathionyl-ethacrynic acid [cytosol] -> HCO3- [extracellular] + prostaglandin E3 [cytosol] + S-glutathionyl-ethacrynic acid [extracellular] | several | - | SLCO1B1 | 14579113, 11076396 Closed in the default model.
MAR06234 | GSH [cytosol] + HCO3- [cytosol] + prostaglandin E3 [extracellular] -> GSH [extracellular] + HCO3- [extracellular] + prostaglandin E3 [cytosol] | several | - | SLCO2A1 | 11076394, 11076396, 14579113 Closed in the default model.
MAR05446 | ATP [cytosol] + H2O [cytosol] + urate [cytosol] -> ADP [cytosol] + H+ [cytosol] + Pi [cytosol] + urate [extracellular] | several | - | ABCC4 | 16586096
MAR09198 | urate [extracellular] -> urate [cytosol] | several | - | SLC2A9 | - Closed in the default model.
MAR08721 | retinoate [cytosol] -> retinoate [extracellular] | several | - | - | - Closed in the default model.
MAR06013 | 2-hydroxybutyrate [cytosol] + retinoate [extracellular] -> 2-hydroxybutyrate [extracellular] + retinoate [cytosol] | several | - | SLC16A8 or SLC16A6 or SLC16A7 or SLC16A3 or SLC16A1 or SLC16A4 or SLC16A5 | 12739169 Closed in the default model.
MAR08722 | retinoate [cytosol] -> retinoate [endoplasmic reticulum] | several | - | - | - Closed in the default model.
MAR06020 | pyruvate [cytosol] + retinoate [extracellular] -> pyruvate [extracellular] + retinoate [cytosol] | several | - | SLC16A8 or SLC16A6 or SLC16A7 or SLC16A3 or SLC16A1 or SLC16A4 or SLC16A5 | 12739169 Closed in the default model.
MAR04928 | H+ [extracellular] + pyruvate [extracellular] -> H+ [cytosol] + pyruvate [cytosol] | several | - | SLC16A8 or SLC16A6 or SLC16A7 or SLC16A3 or SLC16A1 or SLC16A4 or SLC16A5 | 12739169, 18305372 Closed in the default model.
MAR04926 | H+ [cytosol] + pyruvate [cytosol] -> H+ [mitochondria] + pyruvate [mitochondria] | several | - | MPC1 or MPC2 or MPC1L | 12739169, 18305372
MAR05426 | acetoacetate [cytosol] + pyruvate [mitochondria] -> acetoacetate [mitochondria] + pyruvate [cytosol] | several | - | - | - Closed in the default model.
MAR04930 | H+ [cytosol] + pyruvate [cytosol] <-> H+ [peroxisome] + pyruvate [peroxisome] | several | - | SLC16A8 or SLC16A6 or SLC16A7 or SLC16A3 or SLC16A1 or SLC16A4 or SLC16A5 | 12739169, 18305372
MAR06017 | propanoate [cytosol] + pyruvate [extracellular] -> propanoate [extracellular] + pyruvate [cytosol] | several | - | SLC16A8 or SLC16A6 or SLC16A7 or SLC16A3 or SLC16A1 or SLC16A4 or SLC16A5 | 12739169 Closed in the default model.
MAR06010 | 2-hydroxybutyrate [cytosol] + propanoate [extracellular] -> 2-hydroxybutyrate [extracellular] + propanoate [cytosol] | several | - | SLC16A8 or SLC16A6 or SLC16A7 or SLC16A3 or SLC16A1 or SLC16A4 or SLC16A5 | 12739169 Closed in the default model.
MAR06044 | propanoate [cytosol] + retinoate [extracellular] -> propanoate [extracellular] + retinoate [cytosol] | several | - | SLC16A8 or SLC16A6 or SLC16A7 or SLC16A3 or SLC16A1 or SLC16A4 or SLC16A5 | 12739169 Closed in the default model.
MAR06045 | (R)-3-hydroxybutanoate [cytosol] + propanoate [extracellular] -> (R)-3-hydroxybutanoate [extracellular] + propanoate [cytosol] | several | - | SLC16A8 or SLC16A6 or SLC16A7 or SLC16A3 or SLC16A1 or SLC16A4 or SLC16A5 | 12739169 Closed in the default model.
Propionate Transport, Diffusion | propanoate [cytosol] -> propanoate [mitochondria] | several | - | - | 8135845 Closed in the default model.
Propionate Transport, Diffusion | propanoate [extracellular] -> propanoate [cytosol] | several | - | - | 8135845 Closed in the default model.
Propionate Transport by Smct1 | Na+ [extracellular] + propanoate [extracellular] -> Na+ [cytosol] + propanoate [cytosol] | several | - | SLC5A8 | - Closed in the default model.
Pyruvate Transport by Smct1 | Na+ [extracellular] + pyruvate [extracellular] -> Na+ [cytosol] + pyruvate [cytosol] | several | - | SLC5A8 | - Closed in the default model.
MAR06035 | acetate [cytosol] + retinoate [extracellular] -> acetate [extracellular] + retinoate [cytosol] | several | - | SLC16A8 or SLC16A6 or SLC16A7 or SLC16A3 or SLC16A1 or SLC16A4 or SLC16A5 | 12739169 Closed in the default model.
MAR06168 | HCO3- [cytosol] + prostaglandin A2 [extracellular] + S-glutathionyl-ethacrynic acid [cytosol] -> HCO3- [extracellular] + prostaglandin A2 [cytosol] + S-glutathionyl-ethacrynic acid [extracellular] | several | - | SLCO1B1 | 14579113, 11076396 Closed in the default model.
MAR06225 | GSH [cytosol] + HCO3- [cytosol] + prostaglandin A2 [extracellular] -> GSH [extracellular] + HCO3- [extracellular] + prostaglandin A2 [cytosol] | several | - | SLCO2A1 | 11076394, 11076396, 14579113 Closed in the default model.
MAR06169 | glutathionyl-leukotriene C4 [cytosol] + HCO3- [cytosol] + prostaglandin B1 [extracellular] -> glutathionyl-leukotriene C4 [extracellular] + HCO3- [extracellular] + prostaglandin B1 [cytosol] | several | - | SLCO1B1 | 14579113, 11076396 Closed in the default model.
MAR06261 | prostaglandin B1 [cytosol] -> prostaglandin B1 [extracellular] | several | - | SLC22A10 | 12883891, 12856180, 11023036, 1554704, 18021224, 4553030, 793184, 8725559, 8781017, 12739169 Closed in the default model.
MAR06170 | HCO3- [cytosol] + prostaglandin B1 [extracellular] + S-glutathionyl-2-4-dinitrobenzene [cytosol] -> HCO3- [extracellular] + prostaglandin B1 [cytosol] + S-glutathionyl-2-4-dinitrobenzene [extracellular] | several | - | SLCO1B1 | 14579113, 11076396 Closed in the default model.
MAR06171 | HCO3- [cytosol] + prostaglandin B1 [extracellular] + S-glutathionyl-ethacrynic acid [cytosol] -> HCO3- [extracellular] + prostaglandin B1 [cytosol] + S-glutathionyl-ethacrynic acid [extracellular] | several | - | SLCO1B1 | 14579113, 11076396 Closed in the default model.
MAR06226 | GSH [cytosol] + HCO3- [cytosol] + prostaglandin B1 [extracellular] -> GSH [extracellular] + HCO3- [extracellular] + prostaglandin B1 [cytosol] | several | - | SLCO2A1 | 11076394, 11076396, 14579113 Closed in the default model.
MAR06175 | glutathionyl-leukotriene C4 [cytosol] + HCO3- [cytosol] + prostaglandin C1 [extracellular] -> glutathionyl-leukotriene C4 [extracellular] + HCO3- [extracellular] + prostaglandin C1 [cytosol] | several | - | SLCO1B1 | 14579113, 11076396 Closed in the default model.
MAR06263 | prostaglandin C1 [cytosol] -> prostaglandin C1 [extracellular] | several | - | SLC22A10 | 12883891, 12856180, 11023036, 1554704, 18021224, 4553030, 793184, 8725559, 8781017, 12739169 Closed in the default model.
MAR06176 | HCO3- [cytosol] + prostaglandin C1 [extracellular] + S-glutathionyl-2-4-dinitrobenzene [cytosol] -> HCO3- [extracellular] + prostaglandin C1 [cytosol] + S-glutathionyl-2-4-dinitrobenzene [extracellular] | several | - | SLCO1B1 | 14579113, 11076396 Closed in the default model.
MAR06177 | HCO3- [cytosol] + prostaglandin C1 [extracellular] + S-glutathionyl-ethacrynic acid [cytosol] -> HCO3- [extracellular] + prostaglandin C1 [cytosol] + S-glutathionyl-ethacrynic acid [extracellular] | several | - | SLCO1B1 | 14579113, 11076396 Closed in the default model.
MAR06228 | GSH [cytosol] + HCO3- [cytosol] + prostaglandin C1 [extracellular] -> GSH [extracellular] + HCO3- [extracellular] + prostaglandin C1 [cytosol] | several | - | SLCO2A1 | 11076394, 11076396, 14579113 Closed in the default model.
MAR06178 | glutathionyl-leukotriene C4 [cytosol] + HCO3- [cytosol] + prostaglandin C2 [extracellular] -> glutathionyl-leukotriene C4 [extracellular] + HCO3- [extracellular] + prostaglandin C2 [cytosol] | several | - | SLCO1B1 | 14579113, 11076396 Closed in the default model.
MAR06264 | prostaglandin C2 [cytosol] -> prostaglandin C2 [extracellular] | several | - | SLC22A10 | 12883891, 12856180, 11023036, 1554704, 18021224, 4553030, 793184, 8725559, 8781017, 12739169 Closed in the default model.
MAR06179 | HCO3- [cytosol] + prostaglandin C2 [extracellular] + S-glutathionyl-2-4-dinitrobenzene [cytosol] -> HCO3- [extracellular] + prostaglandin C2 [cytosol] + S-glutathionyl-2-4-dinitrobenzene [extracellular] | several | - | SLCO1B1 | 14579113, 11076396 Closed in the default model.
MAR06180 | HCO3- [cytosol] + prostaglandin C2 [extracellular] + S-glutathionyl-ethacrynic acid [cytosol] -> HCO3- [extracellular] + prostaglandin C2 [cytosol] + S-glutathionyl-ethacrynic acid [extracellular] | several | - | SLCO1B1 | 14579113, 11076396 Closed in the default model.
MAR06229 | GSH [cytosol] + HCO3- [cytosol] + prostaglandin C2 [extracellular] -> GSH [extracellular] + HCO3- [extracellular] + prostaglandin C2 [cytosol] | several | - | SLCO2A1 | 11076394, 11076396, 14579113 Closed in the default model.
MAR06181 | glutathionyl-leukotriene C4 [cytosol] + HCO3- [cytosol] + prostaglandin D1 [extracellular] -> glutathionyl-leukotriene C4 [extracellular] + HCO3- [extracellular] + prostaglandin D1 [cytosol] | several | - | SLCO1B1 | 14579113, 11076396 Closed in the default model.
MAR06265 | prostaglandin D1 [cytosol] -> prostaglandin D1 [extracellular] | several | - | SLC22A10 | 12883891, 12856180, 11023036, 1554704, 18021224, 4553030, 793184, 8725559, 8781017, 12739169 Closed in the default model.
MAR06182 | HCO3- [cytosol] + prostaglandin D1 [extracellular] + S-glutathionyl-2-4-dinitrobenzene [cytosol] -> HCO3- [extracellular] + prostaglandin D1 [cytosol] + S-glutathionyl-2-4-dinitrobenzene [extracellular] | several | - | SLCO1B1 | 14579113, 11076396 Closed in the default model.
MAR06183 | HCO3- [cytosol] + prostaglandin D1 [extracellular] + S-glutathionyl-ethacrynic acid [cytosol] -> HCO3- [extracellular] + prostaglandin D1 [cytosol] + S-glutathionyl-ethacrynic acid [extracellular] | several | - | SLCO1B1 | 14579113, 11076396 Closed in the default model.
MAR06230 | GSH [cytosol] + HCO3- [cytosol] + prostaglandin D1 [extracellular] -> GSH [extracellular] + HCO3- [extracellular] + prostaglandin D1 [cytosol] | several | - | SLCO2A1 | 11076394, 11076396, 14579113 Closed in the default model.
MAR06184 | glutathionyl-leukotriene C4 [cytosol] + HCO3- [cytosol] + prostaglandin D2 [extracellular] -> glutathionyl-leukotriene C4 [extracellular] + HCO3- [extracellular] + prostaglandin D2 [cytosol] | several | - | SLCO1B1 | 14579113, 11076396 Closed in the default model.
MAR06187 | glutathionyl-leukotriene C4 [cytosol] + HCO3- [cytosol] + prostaglandin D3 [extracellular] -> glutathionyl-leukotriene C4 [extracellular] + HCO3- [extracellular] + prostaglandin D3 [cytosol] | several | - | SLCO1B1 | 14579113, 11076396 Closed in the default model.
MAR06267 | prostaglandin D3 [cytosol] -> prostaglandin D3 [extracellular] | several | - | SLC22A10 | 12883891, 12856180, 11023036, 1554704, 18021224, 4553030, 793184, 8725559, 8781017, 12739169 Closed in the default model.
MAR06188 | HCO3- [cytosol] + prostaglandin D3 [extracellular] + S-glutathionyl-2-4-dinitrobenzene [cytosol] -> HCO3- [extracellular] + prostaglandin D3 [cytosol] + S-glutathionyl-2-4-dinitrobenzene [extracellular] | several | - | SLCO1B1 | 14579113, 11076396 Closed in the default model.
MAR06189 | HCO3- [cytosol] + prostaglandin D3 [extracellular] + S-glutathionyl-ethacrynic acid [cytosol] -> HCO3- [extracellular] + prostaglandin D3 [cytosol] + S-glutathionyl-ethacrynic acid [extracellular] | several | - | SLCO1B1 | 14579113, 11076396 Closed in the default model.
MAR06232 | GSH [cytosol] + HCO3- [cytosol] + prostaglandin D3 [extracellular] -> GSH [extracellular] + HCO3- [extracellular] + prostaglandin D3 [cytosol] | several | - | SLCO2A1 | 11076394, 11076396, 14579113 Closed in the default model.
MAR06190 | glutathionyl-leukotriene C4 [cytosol] + HCO3- [cytosol] + prostaglandin E1 [extracellular] -> glutathionyl-leukotriene C4 [extracellular] + HCO3- [extracellular] + prostaglandin E1 [cytosol] | several | - | SLCO1B1 | 14579113, 11076396 Closed in the default model.
MAR08934 | ATP [cytosol] + H2O [cytosol] + prostaglandin E1 [cytosol] -> ADP [cytosol] + H+ [cytosol] + Pi [cytosol] + prostaglandin E1 [extracellular] | several | - | ABCC4 | -
MAR06191 | HCO3- [cytosol] + prostaglandin E1 [extracellular] + S-glutathionyl-2-4-dinitrobenzene [cytosol] -> HCO3- [extracellular] + prostaglandin E1 [cytosol] + S-glutathionyl-2-4-dinitrobenzene [extracellular] | several | - | SLCO1B1 | 14579113, 11076396 Closed in the default model.
MAR06192 | HCO3- [cytosol] + prostaglandin E1 [extracellular] + S-glutathionyl-ethacrynic acid [cytosol] -> HCO3- [extracellular] + prostaglandin E1 [cytosol] + S-glutathionyl-ethacrynic acid [extracellular] | several | - | SLCO1B1 | 14579113, 11076396 Closed in the default model.
MAR06233 | GSH [cytosol] + HCO3- [cytosol] + prostaglandin E1 [extracellular] -> GSH [extracellular] + HCO3- [extracellular] + prostaglandin E1 [cytosol] | several | - | SLCO2A1 | 11076394, 11076396, 14579113 Closed in the default model.
MAR06268 | prostaglandin E1 [extracellular] -> prostaglandin E1 [cytosol] | several | - | SLCO2A1 or SLCO3A1 | 12883891, 12856180, 11023036, 1554704, 18021224, 4553030, 793184, 8725559, 8781017, 12739169
MAR08933 | HCO3- [cytosol] + prostaglandin E1 [extracellular] -> HCO3- [extracellular] + prostaglandin E1 [cytosol] | several | - | SLCO2A1 | - Closed in the default model.
MAR06199 | glutathionyl-leukotriene C4 [cytosol] + HCO3- [cytosol] + prostaglandin F2alpha [extracellular] -> glutathionyl-leukotriene C4 [extracellular] + HCO3- [extracellular] + prostaglandin F2alpha [cytosol] | several | - | SLCO1B1 | 14579113, 11076396 Closed in the default model.
MAR06202 | glutathionyl-leukotriene C4 [cytosol] + HCO3- [cytosol] + prostaglandin F2beta [extracellular] -> glutathionyl-leukotriene C4 [extracellular] + HCO3- [extracellular] + prostaglandin F2beta [cytosol] | several | - | SLCO1B1 | 14579113, 11076396 Closed in the default model.
MAR06271 | prostaglandin F2beta [cytosol] -> prostaglandin F2beta [extracellular] | several | - | SLC22A10 | 12883891, 12856180, 11023036, 1554704, 18021224, 4553030, 793184, 8725559, 8781017, 12739169 Closed in the default model.
MAR06203 | HCO3- [cytosol] + prostaglandin F2beta [extracellular] + S-glutathionyl-2-4-dinitrobenzene [cytosol] -> HCO3- [extracellular] + prostaglandin F2beta [cytosol] + S-glutathionyl-2-4-dinitrobenzene [extracellular] | several | - | SLCO1B1 | 14579113, 11076396 Closed in the default model.
MAR06204 | HCO3- [cytosol] + prostaglandin F2beta [extracellular] + S-glutathionyl-ethacrynic acid [cytosol] -> HCO3- [extracellular] + prostaglandin F2beta [cytosol] + S-glutathionyl-ethacrynic acid [extracellular] | several | - | SLCO1B1 | 14579113, 11076396 Closed in the default model.
MAR06237 | GSH [cytosol] + HCO3- [cytosol] + prostaglandin F2beta [extracellular] -> GSH [extracellular] + HCO3- [extracellular] + prostaglandin F2beta [cytosol] | several | - | SLCO2A1 | 11076394, 11076396, 14579113 Closed in the default model.
MAR06205 | glutathionyl-leukotriene C4 [cytosol] + HCO3- [cytosol] + prostaglandin G2 [extracellular] -> glutathionyl-leukotriene C4 [extracellular] + HCO3- [extracellular] + prostaglandin G2 [cytosol] | several | - | SLCO1B1 | 14579113, 11076396 Closed in the default model.
MAR06272 | prostaglandin G2 [cytosol] -> prostaglandin G2 [extracellular] | several | - | SLC22A10 | 12883891, 12856180, 11023036, 1554704, 18021224, 4553030, 793184, 8725559, 8781017, 12739169 Closed in the default model.
MAR06206 | HCO3- [cytosol] + prostaglandin G2 [extracellular] + S-glutathionyl-2-4-dinitrobenzene [cytosol] -> HCO3- [extracellular] + prostaglandin G2 [cytosol] + S-glutathionyl-2-4-dinitrobenzene [extracellular] | several | - | SLCO1B1 | 14579113, 11076396 Closed in the default model.
MAR01306 | prostaglandin G2 [cytosol] -> prostaglandin G2 [endoplasmic reticulum] | several | - | - | - Closed in the default model.
MAR06207 | HCO3- [cytosol] + prostaglandin G2 [extracellular] + S-glutathionyl-ethacrynic acid [cytosol] -> HCO3- [extracellular] + prostaglandin G2 [cytosol] + S-glutathionyl-ethacrynic acid [extracellular] | several | - | SLCO1B1 | 14579113, 11076396 Closed in the default model.
MAR06238 | GSH [cytosol] + HCO3- [cytosol] + prostaglandin G2 [extracellular] -> GSH [extracellular] + HCO3- [extracellular] + prostaglandin G2 [cytosol] | several | - | SLCO2A1 | 11076394, 11076396, 14579113 Closed in the default model.
MAR06208 | glutathionyl-leukotriene C4 [cytosol] + HCO3- [cytosol] + prostaglandin H2 [extracellular] -> glutathionyl-leukotriene C4 [extracellular] + HCO3- [extracellular] + prostaglandin H2 [cytosol] | several | - | SLCO1B1 | 14579113, 11076396 Closed in the default model.
MAR06273 | prostaglandin H2 [cytosol] -> prostaglandin H2 [extracellular] | several | - | SLC22A10 | 12883891, 12856180, 11023036, 1554704, 18021224, 4553030, 793184, 8725559, 8781017, 12739169 Closed in the default model.
MAR06209 | HCO3- [cytosol] + prostaglandin H2 [extracellular] + S-glutathionyl-2-4-dinitrobenzene [cytosol] -> HCO3- [extracellular] + prostaglandin H2 [cytosol] + S-glutathionyl-2-4-dinitrobenzene [extracellular] | several | - | SLCO1B1 | 14579113, 11076396 Closed in the default model.
MAR01311 | prostaglandin H2 [cytosol] <-> prostaglandin H2 [endoplasmic reticulum] | several | - | - | -
MAR06210 | HCO3- [cytosol] + prostaglandin H2 [extracellular] + S-glutathionyl-ethacrynic acid [cytosol] -> HCO3- [extracellular] + prostaglandin H2 [cytosol] + S-glutathionyl-ethacrynic acid [extracellular] | several | - | SLCO1B1 | 14579113, 11076396 Closed in the default model.
MAR06239 | GSH [cytosol] + HCO3- [cytosol] + prostaglandin H2 [extracellular] -> GSH [extracellular] + HCO3- [extracellular] + prostaglandin H2 [cytosol] | several | - | SLCO2A1 | 11076394, 11076396, 14579113 Closed in the default model.
MAR08936 | HCO3- [cytosol] + prostaglandin H2 [extracellular] -> HCO3- [extracellular] + prostaglandin H2 [cytosol] | several | - | SLCO2A1 | - Closed in the default model.
MAR06211 | glutathionyl-leukotriene C4 [cytosol] + HCO3- [cytosol] + prostaglandin I2 [extracellular] -> glutathionyl-leukotriene C4 [extracellular] + HCO3- [extracellular] + prostaglandin I2 [cytosol] | several | - | SLCO1B1 | 14579113, 11076396 Closed in the default model.
MAR06274 | prostaglandin I2 [cytosol] -> prostaglandin I2 [extracellular] | several | - | SLC22A10 | 12883891, 12856180, 11023036, 1554704, 18021224, 4553030, 793184, 8725559, 8781017, 12739169 Closed in the default model.
MAR06212 | HCO3- [cytosol] + prostaglandin I2 [extracellular] + S-glutathionyl-2-4-dinitrobenzene [cytosol] -> HCO3- [extracellular] + prostaglandin I2 [cytosol] + S-glutathionyl-2-4-dinitrobenzene [extracellular] | several | - | SLCO1B1 | 14579113, 11076396 Closed in the default model.
MAR01309 | prostaglandin I2 [cytosol] -> prostaglandin I2 [endoplasmic reticulum] | several | - | - | - Closed in the default model.
Formation of Prostaglandin I2 | prostaglandin I2 -> 15-Keto-Prostaglandin F2A | cytosol | - | - | 21962087 Closed in the default model.
MAR06213 | HCO3- [cytosol] + prostaglandin I2 [extracellular] + S-glutathionyl-ethacrynic acid [cytosol] -> HCO3- [extracellular] + prostaglandin I2 [cytosol] + S-glutathionyl-ethacrynic acid [extracellular] | several | - | SLCO1B1 | 14579113, 11076396 Closed in the default model.
MAR06240 | GSH [cytosol] + HCO3- [cytosol] + prostaglandin I2 [extracellular] -> GSH [extracellular] + HCO3- [extracellular] + prostaglandin I2 [cytosol] | several | - | SLCO2A1 | 11076394, 11076396, 14579113 Closed in the default model.
MAR08937 | HCO3- [cytosol] + prostaglandin I2 [extracellular] -> HCO3- [extracellular] + prostaglandin I2 [cytosol] | several | - | - | - Closed in the default model.
Resistance-Nodulation-Cell Division (Rnd) Tcdb:2.A.60.1.14 | glutathionyl-leukotriene C4 [cytosol] + HCO3- [cytosol] + Chenodeoxycholate [extracellular] -> glutathionyl-leukotriene C4 [extracellular] + HCO3- [extracellular] + Chenodeoxycholate [cytosol] | several | - | SLCO1A2 | 11076394, 11076396, 14579113
ATP-Binding Cassette (ABC) Tcdb:3.A.1.208.2 | ATP [cytosol] + H2O [cytosol] + Chenodeoxycholate [cytosol] -> ADP [cytosol] + H+ [cytosol] + Pi [cytosol] + Chenodeoxycholate [extracellular] | several | - | ABCC2 | 14716480, 15209530, 15297262 Closed in the default model.
Glycoside-Pentoside-Hexuronide (Gph):Cation Symporter Tcdb:2.A.28.1.1 | 2 Na+ [extracellular] + Chenodeoxycholate [extracellular] -> 2 Na+ [cytosol] + Chenodeoxycholate [cytosol] | several | - | SLC10A1 | 11076396, 11819755, 17404808, 6384004 Closed in the default model.
Facilitated Diffusion | Chenodeoxycholate [cytosol] -> Chenodeoxycholate [endoplasmic reticulum] | several | - | - | 15975683 Closed in the default model.
Formation of Sulfochenodeoxycholate | PAPS + Chenodeoxycholate -> H+ + PAP + sulfochenodeoxycholate | cytosol | - | SULT2A1 | 19131563, 16949895 Closed in the default model.
Resistance-Nodulation-Cell Division (Rnd) Tcdb:2.A.60.1.14 | HCO3- [cytosol] + S-glutathionyl-2-4-dinitrobenzene [cytosol] + Chenodeoxycholate [extracellular] -> HCO3- [extracellular] + S-glutathionyl-2-4-dinitrobenzene [extracellular] + Chenodeoxycholate [cytosol] | several | - | SLCO1A2 | 11076394, 11076396, 14579113 Closed in the default model.
Resistance-Nodulation-Cell Division (Rnd) Tcdb:2.A.60.1.14 | HCO3- [cytosol] + S-glutathionyl-ethacrynic acid [cytosol] + Chenodeoxycholate [extracellular] -> HCO3- [extracellular] + S-glutathionyl-ethacrynic acid [extracellular] + Chenodeoxycholate [cytosol] | several | - | SLCO1A2 | 11076394, 11076396, 14579113 Closed in the default model.
Resistance-Nodulation-Cell Division (Rnd) Tcdb:2.A.60.1.5 | glutathionyl-leukotriene C4 [cytosol] + HCO3- [cytosol] + 10-HETE [extracellular] -> 10-HETE [cytosol] + glutathionyl-leukotriene C4 [extracellular] + HCO3- [extracellular] | several | - | SLCO1B1 | 11076396, 14579113 Closed in the default model.
Organic Anion Transporter 5 Utilized Transport | 10-HETE [extracellular] <-> 10-HETE [cytosol] | several | - | SLC22A10 | 11023036, 12739169, 12856180, 12883891, 1554704, 18021224, 4553030, 793184, 8725559, 8781017
Transport of W-Hydroxyl Arachidonic Acid, Active Transport | 10-HETE [cytosol] + ATP [cytosol] + H2O [cytosol] -> ADP [cytosol] + H+ [cytosol] + Pi [cytosol] + 10-HETE [extracellular] | several | - | - | 24653705, 9831619, 5555776, 23104810 Closed in the default model.
Resistance-Nodulation-Cell Division (Rnd) Tcdb:2.A.60.1.5 | HCO3- [cytosol] + S-glutathionyl-2-4-dinitrobenzene [cytosol] + 10-HETE [extracellular] -> 10-HETE [cytosol] + HCO3- [extracellular] + S-glutathionyl-2-4-dinitrobenzene [extracellular] | several | - | SLCO1B1 | 11076396, 14579113 Closed in the default model.
Transport of W-Hydroxyl Arachidonic Acid, Diffusion | 10-HETE [cytosol] -> 10-HETE [extracellular] | several | - | - | - Closed in the default model.
Resistance-Nodulation-Cell Division (Rnd) Tcdb:2.A.60.1.5 | HCO3- [cytosol] + S-glutathionyl-ethacrynic acid [cytosol] + 10-HETE [extracellular] -> 10-HETE [cytosol] + HCO3- [extracellular] + S-glutathionyl-ethacrynic acid [extracellular] | several | - | SLCO1B1 | 11076396, 14579113 Closed in the default model.
Resistance-Nodulation-Cell Division (Rnd) Tcdb:2.A.60.1.2 | GSH [cytosol] + HCO3- [cytosol] + 10-HETE [extracellular] -> 10-HETE [cytosol] + GSH [extracellular] + HCO3- [extracellular] | several | - | SLCO2A1 | 11076394, 11076396, 14579113 Closed in the default model.
MAR04862 | Pi [mitochondria] + succinate [cytosol] -> Pi [cytosol] + succinate [mitochondria] | several | - | SLC25A10 | 14598172, 10585886, 4424886, 4441366, 5099217, 8329439
MAR06987 | succinate [cytosol] <-> succinate [peroxisome] | several | - | - | -
Transport of Kynurenic Acid | AKG [cytosol] + 4-hydroxy-2-quinolinecarboxylic acid [extracellular] -> 4-hydroxy-2-quinolinecarboxylic acid [cytosol] + AKG [extracellular] | several | - | SLC22A8 or SLC22A6 | - Closed in the default model.
Transport of Kynurenic Acid | 4-hydroxy-2-quinolinecarboxylic acid [extracellular] <-> 4-hydroxy-2-quinolinecarboxylic acid [cytosol] | several | - | - | -
Transport by Oat1/Oat3 into Extracellular Space | AKG [cytosol] + 5-hydroxytryptophol [extracellular] <-> 5-hydroxytryptophol [cytosol] + AKG [extracellular] | several | - | SLC22A8 or SLC22A6 | 14737013
Transport of L-2-Aminoadipate | L-2-aminoadipate [extracellular] <-> L-2-aminoadipate [cytosol] | several | - | - | -
Folate Transport by OATP | folate [extracellular] + HCO3- [cytosol] -> folate [cytosol] + HCO3- [extracellular] | several | - | SLCO1A2 or SLCO1B1 | - Closed in the default model.
MAR07686 | hydroxide [cytosol] + thiamin-P [extracellular] -> hydroxide [extracellular] + thiamin-P [cytosol] | several | - | SLC19A1 | 9602167 Closed in the default model.
MAR07683 | 5-methyl-THF [cytosol] + hydroxide [extracellular] -> 5-methyl-THF [extracellular] + hydroxide [cytosol] | several | - | SLC19A1 | 9602167 Closed in the default model.
5-Methyltetrahydrofolate Transport via Anion Exchange | 5-methyl-THF [extracellular] + H2O [cytosol] <-> 5-methyl-THF [cytosol] + H2O [extracellular] | several | - | SLC19A1 | 11375437, 14770311
MAR03916 | 5-methyl-THF [cytosol] -> 5-methyl-THF [extracellular] | several | - | FOLR1 or FOLR3 | - Closed in the default model.
Hydroxyprogesterone Transport, Antiport | 20alpha-hydroxy-4-pregnen-3-one [extracellular] + hydroxide [cytosol] <-> 20alpha-hydroxy-4-pregnen-3-one [cytosol] + hydroxide [extracellular] | several | - | SLC19A1 | 17687501
MAR07977 | 20alpha-hydroxy-4-pregnen-3-one [cytosol] -> 20alpha-hydroxy-4-pregnen-3-one [extracellular] | several | - | - | - Closed in the default model.
Hydroxyprogesterone Transport, Active | 20alpha-hydroxy-4-pregnen-3-one [extracellular] + ATP [cytosol] + H2O [cytosol] + Na+ [extracellular] -> 20alpha-hydroxy-4-pregnen-3-one [cytosol] + ADP [cytosol] + H+ [cytosol] + Na+ [cytosol] + Pi [cytosol] | several | - | - | 14980004 Closed in the default model.
MAR07685 | hydroxide [extracellular] + THF [cytosol] -> hydroxide [cytosol] + THF [extracellular] | several | - | SLC19A1 | 9602167 Closed in the default model.
Transport of Trans-4-Coumarate, Extracellular | 4-coumarate [cytosol] + hydroxide [extracellular] <-> hydroxide [cytosol] + 4-coumarate [extracellular] | several | - | SLC22A11 | 21538853, 17229912
Transport by Rfc into Extracellular Space | hydroxide [cytosol] + 5,10-methylene-THF [extracellular] -> 5,10-methylene-THF [cytosol] + hydroxide [extracellular] | several | - | SLC19A1 | 12852262 Closed in the default model.
MAR03950 | 5,10-methylene-THF [cytosol] <-> 5,10-methylene-THF [mitochondria] | several | - | - | -
Transport by ABCa11 into Extracellular Space | 5,10-methylene-THF [cytosol] + ATP [cytosol] + H2O [cytosol] -> ADP [cytosol] + H+ [cytosol] + Pi [cytosol] + 5,10-methylene-THF [extracellular] | several | - | ABCB4 or ABCC2 or ABCC1 or ABCC5 or ABCG2 or ABCC11 or ABCC4 | 21568705 Closed in the default model.
Transport by Pcet into Extracellular Space | H+ [extracellular] + 5,10-methylene-THF [extracellular] -> 5,10-methylene-THF [cytosol] + H+ [cytosol] | several | - | SLC46A1 | 24653705, 23609145
Transport by Folr into Extracellular Space | 5,10-methylene-THF [extracellular] -> 5,10-methylene-THF [cytosol] | several | 3.6.3.44 | FOLR1 or FOLR3 or FOLR2 | 21568705 Closed in the default model.
MAR07687 | 3 hydroxide [extracellular] + thiamin-PPP [cytosol] -> 3 hydroxide [cytosol] + thiamin-PPP [extracellular] | several | - | SLC19A1 | 9602167 Closed in the default model.
Tetrahydrofolate Transport via Anion Antiport | H2O [cytosol] + THF [extracellular] -> H2O [extracellular] + THF [cytosol] | several | - | SLC19A1 | 11375437, 14770311 Closed in the default model.
MAR03952 | THF [cytosol] -> THF [mitochondria] | several | - | - | - Closed in the default model.
MAR08134 | THF [cytosol] <-> THF [lysosome] | several | - | - | -
Thiamine Monophosphate Transport, Mitochondrial | H2O [mitochondria] + thiamin-P [cytosol] -> H2O [cytosol] + thiamin-P [mitochondria] | several | - | - | 12014993, 9755848 Closed in the default model.
MAR06524 | chloride [extracellular] + Na+ [extracellular] -> chloride [cytosol] + Na+ [cytosol] | several | - | SLC12A3 | - Closed in the default model.
MAR06525 | chloride [extracellular] + HCO3- [cytosol] -> chloride [cytosol] + HCO3- [extracellular] | several | - | SLC4A1 or CELSR3 or SLC26A4 or SLC26A3 or SLC4A9 or SLC4A3 or SLC4A2 | - Closed in the default model.
MAR06526 | 2 chloride [extracellular] + Na+ [extracellular] + NH4+ [extracellular] -> 2 chloride [cytosol] + Na+ [cytosol] + NH4+ [cytosol] | several | - | SLC12A2 or SLC12A1 | -
MAR06527 | chloride [extracellular] + NH4+ [extracellular] -> chloride [cytosol] + NH4+ [cytosol] | several | - | SLC12A7 or SLC12A4 or SLC12A6 | - Closed in the default model.
MAR06532 | 2 chloride [extracellular] + HCO3- [cytosol] -> 2 chloride [cytosol] + HCO3- [extracellular] | several | - | SLC4A8 or SLC4A10 or SLC26A6 | - Closed in the default model.
MAR06534 | chloride [extracellular] + 2 HCO3- [cytosol] -> chloride [cytosol] + 2 HCO3- [extracellular] | several | - | SLC26A8 or SLC26A7 or SLC26A2 or SLC26A9 | - Closed in the default model.
MAR08670 | 2 chloride [extracellular] + formate [cytosol] -> 2 chloride [cytosol] + formate [extracellular] | several | - | SLC26A6 | -
MAR08671 | chloride [extracellular] + 2 iodide [cytosol] -> chloride [cytosol] + 2 iodide [extracellular] | several | - | SLC26A4 | - Closed in the default model.
MAR06989 | iodide [extracellular] + Na+ [extracellular] -> iodide [cytosol] + Na+ [cytosol] | several | - | SLC5A5 | - Closed in the default model.
MAR07739 | iodide [cytosol] -> iodide [extracellular] | several | - | SLC5A8 | - Closed in the default model.
MAR08924 | iodide [extracellular] + 2 Na+ [extracellular] -> iodide [cytosol] + 2 Na+ [cytosol] | several | - | SLC5A5 | - Closed in the default model.
MAR06990 | iodide [cytosol] <-> iodide [endoplasmic reticulum] | several | - | - | -
MAR09591 | alanine [extracellular] + chloride [extracellular] + 2 Na+ [extracellular] -> alanine [cytosol] + chloride [cytosol] + 2 Na+ [cytosol] | several | - | SLC6A9 or SLC6A14 | - Closed in the default model.
MAR05458 | alanine [cytosol] + glycine [extracellular] <-> alanine [extracellular] + glycine [cytosol] | several | - | SLC7A5 or SLC7A10 or SLC3A2 | 14770309, 14770310
MAR05077 | alanine [extracellular] -> alanine [cytosol] | several | - | (SLC7A8 and SLC3A2) or SLC7A2 or SLC7A5 or SLC36A1 or SLC7A10 or SLC7A1 or SLC43A1 or SLC7A7 or SLC7A3 or SLC43A2 | 12930836, 16288981, 911815, 10049700, 10574970, 11389679, 11557028, 11564694, 12824232, 14574404 Closed in the default model.
MAR05473 | alanine [cytosol] + glutamine [extracellular] <-> alanine [extracellular] + glutamine [cytosol] | several | - | SLC7A5 or SLC7A10 or SLC3A2 | 14770309, 14770310
MAR05305 | alanine [extracellular] + Na+ [extracellular] -> alanine [cytosol] + Na+ [cytosol] | several | - | SLC7A2 or SLC6A15 or SLC1A5 or SLC38A1 or SLC1A4 or SLC38A2 or SLC38A4 or SLC7A1 or SLC7A3 or SLC6A19 or SLC6A14 | 12845534, 10823827, 11452978, 15632147 Closed in the default model.
MAR05474 | alanine [cytosol] + serine [extracellular] <-> alanine [extracellular] + serine [cytosol] | several | - | SLC7A5 | 14770309, 14770310
MAR05307 | alanine [extracellular] + H+ [cytosol] + 2 Na+ [extracellular] -> alanine [cytosol] + H+ [extracellular] + 2 Na+ [cytosol] | several | - | SLC38A5 or SLC38A3 | - Closed in the default model.
MAR05475 | alanine [cytosol] + methionine [extracellular] <-> alanine [extracellular] + methionine [cytosol] | several | - | SLC7A5 | 14770309, 14770310
MAR05476 | alanine [cytosol] + tryptophan [extracellular] <-> alanine [extracellular] + tryptophan [cytosol] | several | - | SLC7A5 | 14770309, 14770310
MAR05477 | alanine [cytosol] + phenylalanine [extracellular] <-> alanine [extracellular] + phenylalanine [cytosol] | several | - | SLC7A5 | 14770309, 14770310
MAR05478 | alanine [cytosol] + tyrosine [extracellular] <-> alanine [extracellular] + tyrosine [cytosol] | several | - | SLC7A5 | 14770309, 14770310
MAR05479 | alanine [cytosol] + cysteine [extracellular] <-> alanine [extracellular] + cysteine [cytosol] | several | - | SLC7A5 | 14770309, 14770310
MAR05480 | alanine [cytosol] + leucine [extracellular] <-> alanine [extracellular] + leucine [cytosol] | several | - | SLC7A5 | 14770309, 14770310
MAR05481 | alanine [cytosol] + proline [extracellular] <-> alanine [extracellular] + proline [cytosol] | several | - | SLC7A5 | 14770309, 14770310
MAR05482 | alanine [cytosol] + asparagine [extracellular] <-> alanine [extracellular] + asparagine [cytosol] | several | - | SLC7A5 | 14770309, 14770310
MAR05483 | alanine [cytosol] + valine [extracellular] <-> alanine [extracellular] + valine [cytosol] | several | - | SLC7A5 | 14770309, 14770310
MAR05484 | alanine [cytosol] + threonine [extracellular] <-> alanine [extracellular] + threonine [cytosol] | several | - | SLC7A5 | 14770309, 14770310
MAR05485 | alanine [cytosol] + homoserine [extracellular] <-> alanine [extracellular] + homoserine [cytosol] | several | - | SLC7A5 | 14770309, 14770310
MAR05486 | alanine [cytosol] + isoleucine [extracellular] <-> alanine [extracellular] + isoleucine [cytosol] | several | - | SLC7A5 | 14770309, 14770310
MAR05602 | alanine [extracellular] + glycine [cytosol] + Na+ [extracellular] -> alanine [cytosol] + glycine [extracellular] + Na+ [cytosol] | several | - | SLC7A6 or SLC7A5 | 14770309, 14770310
MAR05587 | alanine [cytosol] + glycine [extracellular] + Na+ [extracellular] -> alanine [extracellular] + glycine [cytosol] + Na+ [cytosol] | several | - | SLC7A6 or SLC7A5 | 14770309, 14770310